158 (SBRG/bigg_models): Nitrogen Metabolism
Organism: an organism or community that the file does not name
8 reactions and 13 genes.

reaction | equation | compartment | EC | gene rule | PMID
NADH:flavorubredoxin oxidoreductase | H+ + Nicotinamide adenine dinucleotide - reduced + 2 Nitric oxide => H2O + Nitrous oxide + Nicotinamide adenine dinucleotide | cytosol | 1.7.1.14 | S2924 and S2925 | -
Nitrate reductase (Ubiquinol-8) | Nitrate [periplasm] + Ubiquinol-8 [cytosol] => Ubiquinone-8 [cytosol] + H2O [periplasm] + Nitrite [periplasm] | several | - | (S2417 and S2420) and S2416 and S2419 and S2418 | -
Nitrite Reductase (Ubiquinole-8, periplasm) | 2 H+ [periplasm] + 3 Ubiquinol-8 [cytosol] + Nitrite [periplasm] => 2 H2O [periplasm] + 3 Ubiquinone-8 [cytosol] + Ammonium [periplasm] | several | - | S3597 and S3598 and S3599 and S3600 | -
Nitrite Reductase (Menaquinole-8, periplasm) | 2 H+ [periplasm] + 3 Menaquinol 8 [cytosol] + Nitrite [periplasm] => 2 H2O [periplasm] + 3 Menaquinone 8 [cytosol] + Ammonium [periplasm] | several | - | S3597 and S3598 and S3599 and S3600 | -
Nitrate reductase (Menaquinol-8) (periplasm) | Nitrate [periplasm] + Menaquinol 8 [cytosol] => Menaquinone 8 [cytosol] + H2O [periplasm] + Nitrite [periplasm] | several | 1.7.99.4 | (S2417 and S2420) and S2416 | -
Nitric oxide dioxygenase | Nicotinamide adenine dinucleotide - reduced + 2 O2 + 2 Nitric oxide => Nicotinamide adenine dinucleotide + 2 Nitrate + H+ | cytosol | 1.14.12.17 | S2771 | -
Nitric oxide dioxygenase | 2 Nitric oxide + 2 O2 + Nicotinamide adenine dinucleotide phosphate - reduced => 2 Nitrate + Nicotinamide adenine dinucleotide phosphate + H+ | cytosol | 1.14.12.17 | S2771 | -
Ureidoglycolate hydrolase | H2O + 2 H+ + (-)-Ureidoglycolate => 2 Ammonium + Glyoxylate + CO2 | cytosol | 3.5.1.116, 3.5.3.19 | S0451 | -